AGORA2 Klebsiella pneumoniae UHKPC32: Nucleotide sugar metabolism
Organism: Klebsiella pneumoniae UHKPC32
6 reactions and 16 genes.
Reactions are grouped by the subsystem they have in other AGORA2 strains.

1. GTP:alpha-D-glucose-1-phosphate guanylyltransferase (AGPGT)
   D-Glucose 1-phosphate + GTP + H+ -> GDP-glucose + Diphosphate  (cytoplasm)
   Genes: HK48_RS23960 or WP_002898180.1

2. CDP-3,6-dideoxy-D-glucose 2-epimerase (DDOGE)
   CDP-3,6-dideoxy-D-glucose <-> CDP-3,6-dideoxy-D-mannose  (cytoplasm)
   Genes: HK48_RS03675

3. ADP:glucose-1-phosphate adenylyltransferase (G1PAT)
   ADP + D-Glucose 1-phosphate + H+ <-> ADP alpha-D-glucoside(2-) + phosphate  (cytoplasm)
   Genes: WP_002915159.1

4. Glucose-1-Phosphate Thymidylyltransferase (G1PTT), EC 2.7.7.24
   dTTP + D-Glucose 1-phosphate + H+ -> dTDP-glucose(2-) + Diphosphate  (cytoplasm)
   Genes: WP_002883307.1 or HK48_RS03690 or HK48_RS01615 or WP_004152486.1

5. DTDPglucose 4, 6-Dehydratase (TDPGDH), EC 4.2.1.46
   dTDP-glucose(2-) -> dTDP-4-dehydro-6-deoxy-alpha-D-glucose(2-) + H2O  (cytoplasm)
   Genes: WP_002883303.1 or HK48_RS11100 or WP_004152487.1 or HK48_RS03685 or HK48_RS01610 or HK48_RS01635

6. ATP:D-ribose-5-phosphate 1-phosphotransferase (R5PPT)
   ATP + alpha-D-Ribose 5-phosphate <-> ADP + H+ + D-Ribose 1,5-bisphosphate  (cytoplasm)
   Genes: WP_002910100.1 or HK48_RS14285